# Sphingolipid metabolism - Arthrobacter sp. FB24
KEGG pathway art00600
Organism: Arthrobacter sp. FB24 (Prokaryotes > Bacteria > Actinomycetota > Arthrobacter)
Projected from a reference pathway through KEGG orthologs, so not all of it need apply to this organism.
Class: Metabolism > Lipid metabolism

Reactions
Digalactosylceramide => Galactosylceramide. Digalactosylceramide + H2O <=> Galactosylceramide + D-Galactose (R04019, EC 3.2.1.22). Catalysed by alpha-galactosidase: Arth_3388.
Lactosylceramide => Glucosylceramide. Lactosylceramide + H2O <=> Glucosylceramide + D-Galactose (R03355, EC 3.2.1.23). Catalysed by beta-galactosidase: Arth_3917.
GM4 => Galactosylceramide. Galactosylceramide + N-Acetylneuraminate <=> GM4 + H2O (R04018, EC 3.2.1.18). Catalysed by sialidase-1: Arth_0189, Arth_0543.
alpha-D-Galactosyl-(1->4)-beta-D-galactosyl-(1->4)-beta-D-glucosyl-(1<->1)-ceramide => Lactosylceramide. alpha-D-Galactosyl-(1->4)-beta-D-galactosyl-(1->4)-beta-D-glucosyl-(1<->1)-ceramide + H2O <=> D-Galactose + Lactosylceramide (R03618, EC 3.2.1.22). Catalysed by alpha-galactosidase: Arth_3388.
GM3 => Lactosylceramide. Lactosylceramide + N-Acetylneuraminate <=> GM3 + H2O (R03491, EC 3.2.1.18). Catalysed by sialidase-1: Arth_0189, Arth_0543.
